1496.2747.PATRIC.KEGGprot.bhi (csbl/cdifficile_diet_interactions): Amino sugar and nucleotide sugar metabolism
Organism: an organism or community that the file does not name
17 reactions and 25 genes.
The model file names no subsystems; reactions are grouped by the subsystem or pathway that their identifiers have in BiGG, VMH, KEGG or MetaCyc, so a group may be only a fragment of its pathway.
The model names genes by KEGG entries, such as pdc:CDIF630_03341. These are probably homologs, not this organism's own genes.

reaction | equation | compartment | EC | gene rule | PMID
rxn15746_c: Protein-N(pai)-phosphohistidine:sugar N(pai)-phosphotransferase | N-Acetylmuramate + Protein N-pros-phosphohistidine ⇌ 2-acetamido-3-O-[(1R)-1-carboxylatoethyl]-2-deoxy-6-O-phosphonato-beta-D-glucopyranose + Protein histidine | cytosol | 2.7.1.69 | pdc:CDIF630_03341 or cdf:CD630_31030 or cdc:CD196_2357 or cdf:CD630_30270 | -
rxn15535_c: Protein-N(pai)-phosphohistidine:sugar N(pai)-phosphotransferase | N-Acetyl-beta-D-glucosamine + Protein N-pros-phosphohistidine ⇌ N-Acetyl-D-glucosamine 6-phosphate + Protein histidine | cytosol | 2.7.1.69 | cdc:CD196_2881 | -
rxn01506_c: N-Acetyl-D-glucosamine 6-phosphate 2-epimerase | N-Acetyl-D-glucosamine 6-phosphate ⇌ N-Acetylmannosamine 6-phosphate | cytosol | 5.1.3.9 | noe:CLI64_15455 or cdf:CD630_22410 or len:LEP3755_23670 | -
rxn15745_c: N-Acetylmuramate 6-Phosphate Hydro-Lyase (N-Acetyl-D-Glucosamine 6-Phosphate Forming) | 2-acetamido-3-O-[(1R)-1-carboxylatoethyl]-2-deoxy-6-O-phosphonato-beta-D-glucopyranose + H2O ⇌ D-Lactate + N-Acetyl-D-glucosamine 6-phosphate | cytosol | 4.2.1.126 | cdf:CD630_30460 | -
rxn01484_c: N-Acetyl-D-glucosamine-6-phosphate amidohydrolase | H2O + N-Acetyl-D-glucosamine 6-phosphate ⇌ Acetate + D-Glucosamine phosphate | cytosol | 3.5.1.25 | cdf:CD630_10100 or mrub:DEO27_009135 or tto:Thethe_02000 or cdf:CD630_34530 | -
rxn15061_c: D-Glucosamine-6-Phosphate Aminohydrolase (Ketol Isomerizing) | D-Glucosamine phosphate + H2O ⇌ 6-O-phosphonato-beta-D-fructofuranose + NH3 | cytosol | 3.5.99.6 | cdf:CD630_10110 | -
rxn31936_c: Atp:D-Glucosamine 6-Phosphotransferase | GLUM + ATP ⇌ ADP + H+ + D-Glucosamine phosphate | cytosol | 2.7.1.1, 2.7.1.8 | soh:D1869_12900 or palb:EJC50_28960 | -
rxn32450_c: Phosphoglucosamine Mutase | D-Glucosamine phosphate ⇌ D-Glucosamine1-phosphate | cytosol | 5.4.2.10 | cdf:CD630_01190 | -
rxn30020_c: Glucosamine-1-Phosphate N-Acetyltransferase | Acetyl-CoA + D-Glucosamine1-phosphate → CoA + H+ + N-Acetyl-D-glucosamine1-phosphate | cytosol | 2.3.1.157 | cdf:CD630_35150 | -
rxn30068_c: Udp-N-Acetylglucosamine Diphosphorylase | N-Acetyl-D-glucosamine1-phosphate + UTP ⇌ PPi + UDP-N-acetylglucosamine | cytosol | 2.7.7.23 | cdf:CD630_35150 | -
rxn00297_c: UDP-N-acetyl-D-glucosamine 2-epimerase | UDP-N-acetylglucosamine ⇌ UDP-N-acetyl-D-mannosamine | cytosol | 5.1.3.14 | cdf:CD630_10330 | -
rxn16543_c: Udp-N-Acetylglucosamine Hydro-Lyase (Inverting; Udp-2-Acetamido-2,6-Dideoxy-Beta-L-Arabino-Hexos-4-Ulose-Forming) | UDP-N-acetylglucosamine → UDP-2-acetamido-2,6-dideoxy-beta-L-arabino-4-hexulose + H2O | cytosol | 4.2.1.115 | gah:GAH_01467 | -
rxn00461_c: Phosphoenolpyruvate:Udp-N-Acetyl-D-Glucosamine 1-Carboxyvinyl-Transferase | UDP-N-acetylglucosamine + Phosphoenolpyruvate → UDP-N-acetylglucosamine enolpyruvate + Phosphate | cytosol | 2.5.1.7 | pdc:CDIF630_00239 or sox:TM7x_02965 | -
rxn02285_c: UDP-N-acetylmuramate:NADP+ oxidoreductase | UDP-MurNAc + NADP ⇌ UDP-N-acetylglucosamine enolpyruvate + NADPH + H+ | cytosol | 1.1.1.158, 1.3.1.98 | cdf:CD630_34020 | -
rxn02284_c: UDP-N-acetylmuramate:NADP+ oxidoreductase | UDP-MurNAc + NAD ⇌ NADH + H+ + UDP-N-acetylglucosamine enolpyruvate | cytosol | 1.1.1.158, 1.3.1.98 | cdf:CD630_34020 | -
rxn15005_c: chitobiose N-acetylglucosaminohydrolase | Chitobiose + H2O ⇌ 2 N-Acetyl-beta-D-glucosamine | cytosol | 3.2.1.52 | abra:BN85314460 | -
rxn15267_c: N-Acetylneuraminate pyruvate-lyase (N-acetyl-D-mannosamine-forming) | 5-acetamido-3,5-dideoxy-D-glycero-beta-D-galacto-non-2-ulopyranosonate ⇌ N-Acetyl-D-mannosamine + Pyruvate | cytosol | 4.1.3.3 | cdf:CD630_22400 | -

Genes: cdc:CD196_2881, noe:CLI64_15455, cdf:CD630_22410, len:LEP3755_23670, cdf:CD630_10110, pdc:CDIF630_03341, cdf:CD630_31030, cdc:CD196_2357, cdf:CD630_30270, cdf:CD630_30460, soh:D1869_12900, palb:EJC50_28960, cdf:CD630_10330, cdf:CD630_34020, gah:GAH_01467, pdc:CDIF630_00239, sox:TM7x_02965, cdf:CD630_10100, mrub:DEO27_009135, tto:Thethe_02000, cdf:CD630_34530, cdf:CD630_01190, abra:BN85314460, cdf:CD630_22400, cdf:CD630_35150